Reactions with no subsystem in Prevotella melaninogenica
Subsystem of 28132.5 (emmamglass/PATHGENN), a genome-scale metabolic model of Prevotella melaninogenica. It holds 78 reactions and 83 genes.
The model names genes by KEGG entries, such as pmz:HMPREF0659_A7407. These are probably homologs, not this organism's own genes.

reaction | equation | compartment | EC | gene rule | PMID
rxn02875_c: N-Acetylmuramoyl-Ala amidohydrolase | N-Acetylmuramoyl-Ala + H2O <=> N-Acetyl-D-muramoate + L-Alanine | cytosol | 3.5.1.28 | pmz:HMPREF0659_A7407 or afla:FHG64_01435 or aso:SFBmNL_00249 or agd:FRZ59_04470 or ssr:SALIVB_1124 or btn:BTF1_32901 or lys:LBYS11_15145 | -
protein_rxn: Protein biosynthesis | 0.5 L-Alanine + 0.25 L-Arginine + 0.5 L-Asparagine + 0.5 L-Aspartate + 0.05 L-Cysteine + 0.25 L-Glutamine + 0.5 L-Glutamate + 0.5 Glycine + 0.05 L-Histidine + 0.5 L-Isoleucine + 0.5 L-Leucine + 0.5 L-Lysine + 0.25 L-Methionine + 0.5 L-Phenylalanine + 0.25 L-Proline + 0.5 L-Serine + 0.5 L-Threonine + 0.05 L-Tryptophan + 0.25 L-Tyrosine + 0.5 L-Valine + H2O + 20 ATP => Protein biosynthesis + 20 ADP + 20 Phosphate | cytosol | - | - | -
biomass_GmNeg: Biomass Reaction | 0.4 Protein biosynthesis + 0.15 RNA transcription + 0.05 DNA replication + 0.05 Lipid + 0.2 Cofactor Pool + 20 H2O + 20 ATP => Biomass + 20 ADP + 20 Phosphate | cytosol | - | - | -
rxn34775_c: Melibiose Galactohydrolase (Glc-A) | H2O + Melibiose <=> Galactose + ALPHA-D-GLUCOSE | cytosol | - | pmz:HMPREF0659_A6322 or bvs:BARVI_10620 | -
rxn29965_c: B-Galactosidase | D-Glucose + Galactose => LACT + H2O | cytosol | 3.2.1.108, 3.2.1.23 | pmz:HMPREF0659_A7183 or pmz:HMPREF0659_A6062 or pmz:HMPREF0659_A6982 or lrs:PX52LOC_03356 or pmz:HMPREF0659_A7262 or poc:NCTC13071_02040 or alus:STSP2_02529 | -
rxn16788_c: 4-O-beta-D-mannopyranosyl-D-glucopyranose:phosphate alpha-D-mannosyltransferase | D-Mannose1-phosphate + ALPHA-D-GLUCOSE => Phosphate + (Glc)1 (Man)1 | cytosol | 2.4.1.281 | tbe:Trebr_1915 | -
rxn31408_c: Hydrogen Sulfide Nadp Oxidoreductase | NADP + H2S + 3 H2O <=> NADPH + Sulfite + 5 H+ | cytosol | - | sse:Ssed_3767 or asu:Asuc_1687 or din:Selin_1921 or rpc:RPC_0660 or acum:C9E88_007845 | -
rxn33241_c: O3-Acetyl-L-serine acetate-lyase (adding hydrogen sulfide) | H2S2O3 + O-Acetyl-L-serine + trdrd <=> Acetate + L-Cysteine + H+ + Sulfite + trdox | cytosol | 2.5.1.47, 2.5.1.49 | pmz:HMPREF0659_A6353 or pmz:HMPREF0659_A5993 or pmz:HMPREF0659_A6111 or pfla:Pflav_073950 | -
rxn06485_c: tRNA-guanine:queuine tRNA-ribosyltransferase | Base Q + tRNA guanine <=> tRNA queuine + Guanine | cytosol | 2.4.2.29 | pje:CRM71_04480 or psf:PSE_3210 | -
rxn06522_c: Monocarboxylic acid amide amidohydrolase | Monocarboxylic acid amide + H2O <=> NH3 + Carboxylic acid | cytosol | 3.5.1.4 | lagg:B0E33_10030 | -
rxn31312_c: 2-oxoglutarate synthase | CO2 + H+ + Succinyl-CoA + Reducedferredoxin <=> CoA + 2-Oxoglutarate + Oxidizedferredoxin | cytosol | 1.2.7.3 | pmz:HMPREF0659_A5966 or pje:CRM71_05375 or pje:CRM71_08050 or pmz:HMPREF0659_A5965 or pmz:HMPREF0659_A6380 or pmz:HMPREF0659_A5964 | -
rxn35454_c: (FeFe)-hydrogenase | 2 H+ + 2 Reducedferredoxin <=> H2 + 2 Oxidizedferredoxin | cytosol | 1.12.7.2, 1.12.99.- | atm:ANT_22050 or mfo:Metfor_0144 | -
rxn41598_c | 12 Reduced-ferredoxins + 40 H2O + 40 ATP + N2 <=> 12 Oxidized-ferredoxins + 40 ADP + 40 Phosphate + 2 NH3 + 26 H+ + 3 H2 | cytosol | 1.18.6.2 | - | -
rxn15882_c: ATP:N-acetyl-D-glucosamine 1-phosphotransferase | N-Acetyl-beta-D-glucosamine + ATP <=> 2-acetamido-2-deoxy-1-O-phosphonato-alpha-D-glucopyranose + ADP + H+ | cytosol | 2.7.1.162 | neo:CYG48_15155 or pmz:HMPREF0659_A5818 | -
rxn15880_c: ATP:N-acetyl-D-hexosamine 1-phosphotransferase | N-Acetyl-D-hexosamine + ATP <=> 2-acetamido-2-deoxy-1-O-phosphonato-alpha-D-glucopyranose + ADP + H+ | cytosol | 2.7.1.162 | arca:HC352_08700 | -
rxn33497_c: Fructokinase | ATP + D-Fructose <=> D-fructose-6-phosphate + ADP + H+ | cytosol | 2.7.1.1, 2.7.1.4 | pfus:ADJ77_05985 or pmz:HMPREF0659_A5128 | -
rxn31228_c: Alpha-Amylase, Amy3, Putative / 1,4-Alpha-D-Glucan Glucanohydrolase, Putative | Starch <=> Dextrin | cytosol | 3.2.1.1 | pje:CRM71_00720 or pje:CRM71_05000 or gct:GC56T3_2854 | -
rxn11663_c: 4-(phosphonooxy)threonine:NAD oxidoreductase | NAD + 4-(Phosphonooxy)-threonine => NADH + CO2 + 3-Amino-2-oxopropyl phosphate | cytosol | 1.1.1.262 | pmz:HMPREF0659_A5946 or rhj:HZY79_12550 | -
rxn26310_c: Pled | 2 GTP <=> cdiGMP + 2 PPi + 2 H+ | cytosol | 2.7.7.65 | tam:Theam_0166 or cpaf:C6V80_04745 or tjr:TherJR_1765 or gsb:GSUB_10625 | -
rxn26073_c: Phosphodiesterase (Misleading) | H2O + cdiGMP <=> 5'-Phosphoguanylyl(3'->5')guanosine + H+ | cytosol | 3.1.4.52 | vcl:VCLMA_A1440 | -
rxn32810_c: 3'(2'),5'-BISPHOSPHATE-NUCLEOTIDASE-RXN | Adenosine 3-5-bisphosphate + H2O => Phosphate + AMP | cytosol | 3.1.3.7 | kst:KSMBR1_2007 or dal:Dalk_2742 or pmz:HMPREF0659_A5865 | -
rxn06741_c: Udp-N-Acetyl-D-Galactosamine:D-Glucuronyl-N-Acetyl-1,3-Beta-D-Galactosaminylproteoglycan Beta-1,4-N-Acetylgalactosaminyltransferase | D-Glucuronyl-N-acetyl-1,3-beta-D-galactosaminylproteoglycan + UDP-N-acetyl-D-galactosamine <=> N-Acetyl-beta-D-galactosaminyl-1,4-beta-D-glucuronyl-N-acetyl-1,3- beta-D-galactosaminylproteoglycan + UDP | cytosol | 2.4.1.175 | this:HZT40_01845 | -
rxn03264_c: Atp:L-Selenomethione S-Adenosyltransferase | H2O + ATP + Selenomethionine <=> Se-Adenosylselenomethionine + Phosphate + PPi + H+ | cytosol | 2.5.1.6 | pmz:HMPREF0659_A6331 | -
rxn32605_c: dTDPglucose 4-epimerase | dTDPglucose <=> dTDP-galactose | cytosol | 5.1.3.2 | bvs:BARVI_07710 or mtu:Rv0806c or pmz:HMPREF0659_A6741 or rub:GBA63_06950 | -
rxn38078_c: Dihydrolipoamide Dehydrogenase | Dihydrolipoamide + NAD <=> NADH + H+ + Lipoamide | cytosol | 1.8.1.4 | pmz:HMPREF0659_A6708 | -
rxn30541_c: 3-Methyl-2-Oxobutanoate:Lipoamide Oxidoreductase(Decarboxylating And Acceptor-2-Methylpropanoylating) | 3-Methyl-2-oxobutanoate + Lipoamide + H+ => S-(2-Methylpropionyl)-dihydrolipoamide + CO2 | cytosol | 1.2.4.4 | stq:Spith_2022 | -
rxn31250_c: 2-oxoisovalerate dehydrogenase, putative / 3-methyl-2-oxobutanoate dehydrogenase, putative / branched-chain alpha-keto acid dehydrogenase E1 alpha subunit, putative | 2-Oxo-3-methylvalerate + H+ + Lipoamide <=> S-(2-Methylbutanoyl)-dihydrolipoamide + CO2 | cytosol | 1.2.4.4 | stq:Spith_2022 | -
rxn14132_c: [enzyme]-S-sulfanylcysteine:tRNA-uridine sulfurtransferase(ATP-hydrolysing) | tRNA uridine + C15812 + ATP <=> tRNA containing s2U + C15811 + PPi + AMP | cytosol | 2.8.1.4 | btho:Btheta7330_03208 | -
rxn01684_c: Purine-Nucleoside:Phosphate Ribosyltransferase | Purine + Ribose 1-phosphate => Nebularine + Phosphate | cytosol | 2.4.2.1 | pmz:HMPREF0659_A5845 | -
rxn28381_c: Histidinol dehydrogenase | H2O + 2 NAD + L-Histidinol <=> 2 NADH + 3 H+ + L-Histidine | cytosol | 1.1.1.23 | tpi:TREPR_3204 | -
rxn31437_c: Nicotinate Nucleotide Pyrophosphate Phosphoribosyltransferase Carboxylating | 3 Quinolinate + H+ + 5 PRPP => 13 CO + 6 PPi + 3 Nicotinate ribonucleotide | cytosol | - | pmz:HMPREF0659_A6948 | -
rxn16520_c: UDP-N-acetyl-D-glucosamine:protein-O-beta-N-acetyl-D-glucosaminyl transferase | [Protein]-L-serine + UDP-N-acetylglucosamine <=> [Protein]-3-O-(N-acetyl-D-glucosaminyl)-L-serine + UDP | cytosol | 2.4.1.255 | mana:MAMMFC1_02625 | -
rxn31528_c: Protein N6 Octanoyl Lysine Sulfur Sulfurtransferase | 2 S + S-Adenosyl-L-methionine + Protein N6-(octanoyl)lysine <=> Protein N6-(lipoyl)lysine + L-Methionine + H+ + 5'-Deoxyadenosine | cytosol | - | pmz:HMPREF0659_A6168 | -
rxn37889_c: 1.3.1.10-RXN | Acyl-[acyl-carrier protein] + NADP <=> trans-2,3-Dehydroacyl-[acyl-carrier protein] + NADPH + H+ | cytosol | 1.3.1.10, 1.3.1.104, 1.3.1.39 | pmz:HMPREF0659_A6253 | -
rxn16221_c: CTP:tRNA cytidylyltransferase | tRNA with a 3' cytidine + CTP <=> tRNA with a 3' CC + PPi + H+ | cytosol | 2.7.7.72 | gfo:GFO_2283 | -
rxn16223_c: ATP:tRNA adenylyltransferase | tRNA with a 3' CC + ATP <=> tRNA with a 3' CCA end + PPi + H+ | cytosol | 2.7.7.72 | gfo:GFO_2283 | -
rxn32425_c: Cyanoglycoside glucohydrolase | Cyanoglycoside + H2O <=> Cyanohydrin + D-Glucose | cytosol | 3.2.1.21 | boa:Bovatus_01321 | -
rxn16485_c: UDP-glucose:ditrans,octacis-undecaprenyl-phosphate glucose phosphotransferase | (2Z,6Z,10Z,14Z,18Z,22Z,26Z,30Z,34E,38E)-3,7,11,15,19,23,27,31,35,39,43-undecamethyltetratetraconta-2,6,10,14,18,22,26,30,34,38,42-undecaen-1-yl phosphate + UDP-glucose <=> alpha-D-Glucopyranosyl-diphospho-ditrans,octacis-undecaprenol + UMP | cytosol | 2.7.8.31 | agv:OJF2_64560 or hni:W911_04430 | -
rxn31394_c: Udp Glucose Nad 6 Oxidoreductase | H2O + NAD + UDP-glucose => NADH + 4 H+ + UDPglucuronate | cytosol | - | pmz:HMPREF0659_A5525 | -
rxn07241_c: Alpha-D-Glucuronate:N-Acetyl-Beta-D-Galactosaminyl-(1->4)-Beta-D-Glucuronosyl-Proteoglycan 3-Beta-Glucuronosyltransferase | N-Acetyl-beta-D-galactosaminyl-(1->4)-beta-D- glucuronosylproteoglycan + UDPglucuronate <=> beta-D-Glucuronosyl-(1->3)-N-acetyl-beta-D-galactosaminyl-(1->4)- beta-D-glucuronosylproteoglycan + UDP | cytosol | 2.4.1.226 | this:HZT40_01845 | -
rxn31476_c: R05617_c | 37 1-4-Dihydroxy-2-naphthoate + 14 Farnesylfarnesylgeraniol <=> 27 CO2 + 14 PPi + 135 H+ + 47 2dmmq7 | cytosol | - | pmz:HMPREF0659_A7120 | -
dna_rxn: DNA replication | dATP + 0.5 dCTP + TTP + 0.5 dGTP + 4 ATP + H2O => DNA replication + 4 ADP + 4 Phosphate + PPi | cytosol | - | - | -
rxn10280_c: palmitoyl-UDP-glucosyltransferase (monoglucosyl) | 1,2-Diacyl-sn-glycerol dihexadecanoyl + UDP-glucose <=> Monoglucosyl-1,2 dipalmitoylglycerol + UDP | cytosol | - | - | -
rxn10271_c: palmitoyl-UDP-glucosyltransferase (diglucosyl) | UDP-glucose + Monoglucosyl-1,2 dipalmitoylglycerol <=> Diglucosyl-1,2 dipalmitoylglycerol + UDP | cytosol | - | - | -
lipid_rxn: Lipid composition | 0.005 Phosphatidylglycerophosphate ditetradecanoyl + 0.005 Phosphatidylglycerol dioctadecanoyl + 0.005 Phosphatidylglycerophosphate dihexadecanoyl + 0.005 Diglucosyl-1,2 dipalmitoylglycerol + 0.005 Diglucosyl-1,2 dimyristoylglycerol + 0.005 Monoglucosyl-1,2 dipalmitoylglycerol + 0.005 Monoglucosyl-1,2 dimyristoylglycerol => Lipid | cytosol | - | - | -
rxn10281_c: myristoyl-UDP-glucosyltransferase (monoglucosyl) | 1,2-Diacyl-sn-glycerol ditetradecanoyl + UDP-glucose <=> UDP + Monoglucosyl-1,2 dimyristoylglycerol | cytosol | - | - | -
rxn10272_c: myristoyl-UDP-glucosyltransferase (diglucosyl) | Monoglucosyl-1,2 dimyristoylglycerol + UDP-glucose <=> Diglucosyl-1,2 dimyristoylglycerol + UDP | cytosol | - | - | -
rxn08200_c: CDP-Diacylglycerol pyrophostatase (n-C14:0) | CDP-1,2-ditetradecanoylglycerol + H2O <=> 1,2-ditetradecanoyl-sn-glycerol 3-phosphate + CMP + H+ | cytosol | 3.6.1.26 | - | -
rxn08295_c: diacylglycerol kinase (n-C14:0) | ATP + 1,2-Diacyl-sn-glycerol ditetradecanoyl <=> ADP + 1,2-ditetradecanoyl-sn-glycerol 3-phosphate | cytosol | 2.7.1.107 | - | -
rxn10212_c: myristoyl-1-acylglycerol-3-phosphate O-acyltransferase | 1-tetradecanoyl-sn-glycerol 3-phosphate + H+ + Myristoyl-CoA <=> CoA + 1,2-ditetradecanoyl-sn-glycerol 3-phosphate | cytosol | 2.3.1.51 | - | -
rxn33937_c: Lumped Isoleucine Synthesis | NADPH + H+ + 2-Aceto-2-hydroxybutanoate <=> H2O + NADP + 3MOP | cytosol | 1.1.1.86, 4.2.1.9 | - | -
rxn10202_c: Glycerol-3-Phosphate: Acyl-Coa Acyltransferase (16:0) | H+ + Glycerol-3-phosphate + Palmitoyl-CoA <=> 1-hexadecanoyl-sn-glycerol 3-phosphate + CoA | cytosol | 2.3.1.15 | - | -
rxn10211_c: palmitoyl-1-acylglycerol-3-phosphate O-acyltransferase | Palmitoyl-CoA + 1-hexadecanoyl-sn-glycerol 3-phosphate <=> CoA + 1,2-dihexadecanoyl-sn-glycerol 3-phosphate | cytosol | 2.3.1.51 | - | -
rxn34879_c: diacylglycerol kinase (n-C16:0) | ATP + 1,2-Diacyl-sn-glycerol dihexadecanoyl <=> 1,2-dihexadecanoyl-sn-glycerol 3-phosphate + ADP | cytosol | 2.7.1.107 | - | -
rxn08309_c: CDP-diacylglycerol synthetase (n-C16:0) | CTP + 1,2-dihexadecanoyl-sn-glycerol 3-phosphate <=> PPi + H+ + CDP-1,2-dihexadecanoylglycerol | cytosol | 2.7.7.41 | - | -
rxn09111_c: Phosphatidylglycerol synthase (n-C16:0) | CDP-1,2-dihexadecanoylglycerol + Glycerol-3-phosphate <=> Phosphatidylglycerophosphate dihexadecanoyl + CMP | cytosol | 2.7.8.5 | - | -
rxn09458_c: stearoyl-CoA desaturase (n-C18:0CoA -> n-C18:1CoA) | NADPH + O2 + 2 H+ + strcoa <=> 2 H2O + NADP + Octadecenoyl-CoA | cytosol | - | - | -
rxn09468_c: Fatty acid oxidation (double bond on even num. carbon), peroxisomal | Octadecenoyl-CoA + 8 H2O + 8 NAD + NADPH + 8 O2 + 8 CoA <=> 8 NADH + NADP + 9 Acetyl-CoA + 8 H2O2 + 8 H+ | cytosol | - | - | -
rxn09470_c: Fatty acid oxidation (double bond on even num. carbon), peroxisomal | Hexadecenoyl-CoA + 7 H2O + 7 NAD + NADPH + 7 O2 + 7 CoA <=> 7 NADH + NADP + 8 Acetyl-CoA + 7 H2O2 + 7 H+ | cytosol | - | - | -
rxn09471_c: Fatty acid oxidation (double bond on odd num. carbon), peroxisomal | 6 H2O + 6 NAD + 5 O2 + 6 CoA + Tetradecenoyl-CoA <=> 6 NADH + 7 Acetyl-CoA + 5 H2O2 + 7 H+ | cytosol | - | - | -
cofactor_rxn: Cofactor Pool | 0.005 BIOT + 0.005 PAN + 0.005 Pyridoxol + 0.005 Folate + 0.005 Nicotinamide + 0.005 ABEE + 0.005 Riboflavin + 0.005 Thiamin + 0.005 Co2+ + 0.005 Mn2+ + 0.005 Mg + 0.005 Na+ + 0.005 Ca2+ + 0.005 Fe2+ + 0.005 K+ + 0.005 Cl- + 0.005 Acetyl-CoA + 0.0005 CoA + 0.0005 FAD + 0.005 NAD + 0.005 NADH + 0.005 NADP + 0.005 NADPH + 0.005 ATP + 0.005 ADP + 0.5 Phosphate + 0.005 PPi + 0.005 GTP + 0.005 GDP => Cofactor Pool | cytosol | - | - | -
rxn09113_c: Phosphatidylglycerol synthase (n-C18:0) | CDP-1,2-dioctadecanoylglycerol + Glycerol-3-phosphate <=> Phosphatidylglycerophosphate dioctadecanoyl + CMP | cytosol | 2.7.8.5 | - | -
rxn09106_c: phosphatidylglycerol phosphate phosphatase (n-C18:0) | H2O + Phosphatidylglycerophosphate dioctadecanoyl <=> Phosphate + H+ + Phosphatidylglycerol dioctadecanoyl | cytosol | 3.1.3.27 | - | -
rna_rxn: RNA transcription | 0.5 CTP + 0.5 UTP + 2 ATP + 0.5 GTP + H2O => RNA transcription + 2 ADP + 2 Phosphate + PPi | cytosol | - | - | -
rxn09460_c: Myristicoyl-CoA desaturase (n-C14:0CoA -> n-C14:1CoA) | NADPH + O2 + 2 H+ + Myristoyl-CoA <=> Tetradecenoyl-CoA + 2 H2O + NADP | cytosol | - | - | -
rxn09180_c: protoporphyrinogen oxidase (anaerobic) | 3 Fumarate + ProtoporphyrinogenIX <=> 3 Succinate + Protoporphyrin | cytosol | 1.3.3.4 | - | -
rxn18910_c: Sodium Pump | 2 K+ [extracellular] + H2O [extracellular] + ATP [cytosol] + 3 Na+ [extracellular] <=> 2 K+ [cytosol] + ADP [cytosol] + Phosphate [cytosol] + H+ [cytosol] + 3 Na+ [cytosol] | several | 3.6.3.9, 7.2.2.l | - | -
rxn40643_c | 4 O2 + 2 L-Arginine + 4 H+ + 3 Reduced-flavodoxins <=> 4 H2O + 2 Citrulline + 2 NO + 3 Oxidized-flavodoxins | cytosol | 1.14.14.47 | - | -
rxn03991_c: nitric oxide, NADPH2:oxygen oxidoreductase | NADPH + 2 O2 + 2 NO => 2 Nitrate + NADP + H+ | cytosol | 1.14.12.17 | - | -
rxn16597_c: Nitrite:Nitrite Oxidoreductase | 3 Nitrite <=> H2O + H+ + Nitrate + 2 NO | cytosol | 1.7.6.1 | - | -
rxn09459_c: Palmitoyl-CoA desaturase (n-C16:0CoA -> n-C16:1CoA) | NADPH + O2 + 2 H+ + Palmitoyl-CoA <=> 2 H2O + NADP + Hexadecenoyl-CoA | cytosol | - | - | -
rxn09109_c: Phosphatidylglycerol synthase (n-C14:0) | Glycerol-3-phosphate + CDP-1,2-ditetradecanoylglycerol <=> CMP + Phosphatidylglycerophosphate ditetradecanoyl | cytosol | 2.7.8.5 | - | -
rxn10203_c: myristoyl-glycerol-3-phosphate O-acyltransferase | Glycerol-3-phosphate + Myristoyl-CoA <=> CoA + 1-tetradecanoyl-sn-glycerol 3-phosphate | cytosol | 2.3.1.15 | - | -
rxn06418_c: Hydrogen selenide:NADP+ oxidoreductase | 3 H2O + 3 NADPH + Selenide <=> 3 NADP + 10 H+ + Selenite | cytosol | 1.8.1.2 | - | -
rxn13994_c: AMP,sulfite:(acceptor) oxidoreductase | Selenite + AMP + 2 Cytochrome c3+ <=> 2 Cytochrome c2+ + Adenylylselenate | cytosol | 1.8.99.2 | ddl:Desdi_1497 | -
rxn33884_c: Cytochrome C Oxidase | O2 + 4 H+ + 4 Cytochrome c2+ <=> 2 H2O + 4 Cytochrome c3+ | cytosol | 1.7.2.1, 1.9.3.1 | hhy:Halhy_4875 | -
rxn31385_c: Ferrocytochrome C Oxygen Oxidoreductase | 3 O2 + 12 H+ + 4 Cytochrome c2+ <=> 6 H2O + 4 Cytochrome c3+ | cytosol | - | - | -
rxn03372_c: ATP:adenylylsulfate 3'-phosphotransferase | Adenylylselenate + ATP <=> 3'-Phosphoadenylylselenate + ADP + H+ | cytosol | 2.7.1.25 | aar:Acear_2132 or nde:NIDE0411 or keu:S101446_01006 or azc:AZC_0928 or fer:FNB15_04195 | -

Genes: pmz:HMPREF0659_A7407, afla:FHG64_01435, aso:SFBmNL_00249, agd:FRZ59_04470, ssr:SALIVB_1124, btn:BTF1_32901, lys:LBYS11_15145, tbe:Trebr_1915, pmz:HMPREF0659_A6322, bvs:BARVI_10620, sse:Ssed_3767, asu:Asuc_1687, din:Selin_1921, rpc:RPC_0660, acum:C9E88_007845, pje:CRM71_04480, psf:PSE_3210, lagg:B0E33_10030, pmz:HMPREF0659_A5966, pje:CRM71_05375, pje:CRM71_08050, pmz:HMPREF0659_A5965, pmz:HMPREF0659_A6380, pmz:HMPREF0659_A5964, pmz:HMPREF0659_A6353, pmz:HMPREF0659_A5993, pmz:HMPREF0659_A6111, pfla:Pflav_073950, neo:CYG48_15155, pmz:HMPREF0659_A5818, aar:Acear_2132, nde:NIDE0411, keu:S101446_01006, azc:AZC_0928, fer:FNB15_04195, pmz:HMPREF0659_A7183, pmz:HMPREF0659_A6062, pmz:HMPREF0659_A6982, lrs:PX52LOC_03356, pmz:HMPREF0659_A7262, poc:NCTC13071_02040, alus:STSP2_02529, pfus:ADJ77_05985, pmz:HMPREF0659_A5128, pje:CRM71_00720, pje:CRM71_05000, gct:GC56T3_2854, pmz:HMPREF0659_A5946, rhj:HZY79_12550, stq:Spith_2022, tam:Theam_0166, cpaf:C6V80_04745, tjr:TherJR_1765, gsb:GSUB_10625, kst:KSMBR1_2007, dal:Dalk_2742, pmz:HMPREF0659_A5865, ddl:Desdi_1497, this:HZT40_01845, pmz:HMPREF0659_A6331, bvs:BARVI_07710, mtu:Rv0806c, pmz:HMPREF0659_A6741, rub:GBA63_06950, pmz:HMPREF0659_A6708, btho:Btheta7330_03208, pmz:HMPREF0659_A5845, tpi:TREPR_3204, arca:HC352_08700, pmz:HMPREF0659_A6948, mana:MAMMFC1_02625, vcl:VCLMA_A1440, atm:ANT_22050, mfo:Metfor_0144, hhy:Halhy_4875, pmz:HMPREF0659_A6168, pmz:HMPREF0659_A6253, gfo:GFO_2283, boa:Bovatus_01321, agv:OJF2_64560, hni:W911_04430, pmz:HMPREF0659_A5525, pmz:HMPREF0659_A7120